Corynebacterium glutamicum ATCC 13032 (ModelSEED/ProjectNotebooks): Phenylalanine, tyrosine and tryptophan biosynthesis
Organism: Corynebacterium glutamicum ATCC 13032
19 reactions and 21 genes.
The model file names no subsystems; reactions are grouped by the subsystem or pathway that their identifiers have in BiGG, VMH, KEGG or MetaCyc, so a group may be only a fragment of its pathway.

reaction | equation | compartment | EC | gene rule | PMID
L-arogenate:NAD+ oxidoreductase | NADP + Pretyrosine => NADPH + L-Tyrosine + CO2 | cytosol | 1.3.1.78, 1.3.1.79 | peg_262 | -
L-arogenate:NAD+ oxidoreductase | NAD + Pretyrosine => NADH + L-Tyrosine + CO2 | cytosol | 1.3.1.43, 1.3.1.79 | peg_262 | -
L-Aspartate:2-oxoglutarate aminotransferase | Oxaloacetate + Pretyrosine <=> Prephenate + L-Aspartate | cytosol | 2.6.1.57, 2.6.1.78 | peg_254 | -
Prephenate hydro-lyase (decarboxylating) | Prephenate + H+ => Phenylpyruvate + CO2 + H2O | cytosol | 4.2.1.51, 4.2.1.91 | peg_2799 | -
Shikimate:NADP+ 5-oxidoreductase | Shikimate + NADP <=> NADPH + H+ + 3-Dehydroshikimate | cytosol | 1.1.1.25, 1.1.1.282 | peg_1088 or peg_2111 or peg_457 | -
ATP:shikimate 3-phosphotransferase | Shikimate + ATP <=> 3-phosphoshikimate + ADP | cytosol | 2.7.1.71 | peg_2104 | -
Phosphoenolpyruvate:3-phosphoshikimate | Phosphoenolpyruvate + 3-phosphoshikimate <=> 5-O--1-Carboxyvinyl-3-phosphoshikimate + Phosphate + H+ | cytosol | 2.5.1.19 | peg_638 | -
5-O-(1-Carboxyvinyl)-3-phosphoshikimate phosphate-lyase | 5-O--1-Carboxyvinyl-3-phosphoshikimate => Chorismate + Phosphate + H+ | cytosol | 4.2.3.5 | peg_2105 | -
Chorismate pyruvate-lyase (amino-accepting) | NH3 + Chorismate => Anthranilate + Pyruvate + H+ + H2O | cytosol | 4.1.3.27 | peg_2928 and peg_2927 | -
N-(5-Phospho-D-ribosyl)anthranilate:pyrophosphate | Anthranilate + PRPP => PPi + N-5-phosphoribosyl-anthranilate | cytosol | 2.4.2.18 | peg_2929 | -
N-(5-Phospho-beta-D-ribosyl)anthranilate ketol-isomerase | N-5-phosphoribosyl-anthranilate <=> 1-(2-carboxyphenylamino)-1-deoxyribulose 5-phosphate | cytosol | 5.3.1.24 | peg_2930 | -
1-(2-Carboxyphenylamino)-1-deoxy-D-ribulose-5-phosphate | 1-(2-carboxyphenylamino)-1-deoxyribulose 5-phosphate + H+ => Indoleglycerol phosphate + CO2 + H2O | cytosol | 4.1.1.48 | peg_2930 or peg_1749 | -
(1S,2R)-1-C-(indol-3-yl)glycerol 3-phosphate | Indoleglycerol phosphate <=> Glyceraldehyde3-phosphate + indol | cytosol | 4.1.2.8, 4.2.1.20 | peg_2932 and peg_2931 | -
L-Serine hydro-lyase (adding indoleglycerol-phosphate) | indol + L-Serine <=> L-Tryptophan + H2O | cytosol | 4.2.1.122, 4.2.1.20 | peg_2932 and peg_2931 | -
Chorismate pyruvate-lyase (amino-accepting) | L-Glutamine + Chorismate => L-Glutamate + Anthranilate + Pyruvate + H+ | cytosol | 4.1.3.27 | peg_2928 and peg_2927 | -
Chorismate pyruvatemutase | Chorismate => Prephenate | cytosol | 5.4.99.5 | peg_903 | -
Phosphoenolpyruvate:D-erythrose-4-phosphate | Phosphoenolpyruvate + D-Erythrose4-phosphate + H2O => DAHP + Phosphate + H+ | cytosol | 2.5.1.54, 4.1.2.15 | peg_903 or peg_1986 or peg_874 | -
2-Dehydro-3-deoxy-D-arabino-heptonate 7-phosphate phosphate-lyase | DAHP => 5-Dehydroquinate + Phosphate + H+ | cytosol | 4.2.3.4 | peg_2103 | -
3-Dehydroquinate hydro-lyase | 5-Dehydroquinate => H2O + 3-Dehydroshikimate | cytosol | 4.2.1.10 | peg_456 | -